succinateanerobicNO3 (SBRG/MetPath): Glycine and Serine Metabolism
Organism: Escherichia coli str. K-12 substr. MG1655
14 reactions and 15 genes.

1. D-serine dehydrogenase (DSERDHr)
   NADP+ + D-Serine ⇌ 2-Aminomalonate semialdehyde + H+ + NADPH  (cytosol)
   Genes: ydfG [b1539]

2. L-serine dehydrogenase (LSERDHr), EC 1.1.1.276
   NADP+ + L-Serine ⇌ 2-Aminomalonate semialdehyde + H+ + NADPH  (cytosol)
   Genes: ydfG [b1539]

3. Glycerate kinase (GLYCK2), EC 2.7.1.165, 2.7.1.31
   ATP + (R)-Glycerate → D-Glycerate 2-phosphate + ADP + H+  (cytosol)
   Genes: garK [b3124]

4. N-methyltryptophan oxidase (MTRPOX), EC 1.5.3.2
   N-Methyltryptophan + H2O + O2 → Formaldehyde + Hydrogen peroxide + L-Tryptophan  (cytosol)
   Genes: solA [b1059]

5. Phosphoglycerate dehydrogenase (PGCD), EC 1.1.1.95
   3-Phospho-D-glycerate + NAD+ → 3-Phosphohydroxypyruvate + H+ + NADH  (cytosol)
   Genes: serA [b2913]

6. Phosphoserine transaminase (PSERT), EC 2.6.1.52
   3-Phosphohydroxypyruvate + L-Glutamate → 2-Oxoglutarate + O-Phospho-L-serine  (cytosol)
   Genes: serC [b0907]

7. Phosphoserine phosphatase (L-serine) (PSP_L), EC 3.1.3.3
   H2O + O-Phospho-L-serine → Phosphate + L-Serine  (cytosol)
   Genes: serB [b4388]

8. Glycine hydroxymethyltransferase, reversible (GHMT2r), EC 2.1.2.1
   L-Serine + 5,6,7,8-Tetrahydrofolate ⇌ Glycine + H2O + 5,10-Methylenetetrahydrofolate  (cytosol)
   Genes: glyA [b2551]

9. Glycine C-acetyltransferase (GLYAT), EC 2.3.1.29, 2.3.1.37
   Acetyl-CoA + Glycine ⇌ L-2-Amino-3-oxobutanoate + CoA  (cytosol)
   Genes: kbl [b3617]

10. L-serine deaminase (SERD_L), EC 4.3.1.15, 4.3.1.17, 4.3.1.19
   L-Serine → Ammonium + Pyruvate  (cytosol)
   Genes: tdcG [b4471] or sdaA [b1814] or sdaB [b2797] or tnaA [b3708]

11. Phospho-L-serine phosphatase (periplasmic) (PSP_Lpp), EC 3.1.3.3
   H2O + O-Phospho-L-serine → Phosphate + L-Serine  (periplasm)
   Genes: aphA [b4055]

12. Sarcosine oxidase (SARCOX), EC 1.5.3.1
   H2O + O2 + Sarcosine → Formaldehyde + Glycine + Hydrogen peroxide  (cytosol)
   Genes: solA [b1059]

13. D-serine deaminase (SERD_D), EC 4.3.1.18
   D-Serine → Ammonium + Pyruvate  (cytosol)
   Genes: dsdA [b2366]

14. L-threonine dehydrogenase (THRD), EC 1.1.1.103
   NAD+ + L-Threonine → L-2-Amino-3-oxobutanoate + H+ + NADH  (cytosol)
   Genes: tdh [b3616]